UDP-N-acetylmuramoyl-pentapeptide biosynthesis III (meso-diaminopimelate containing) in an organism or community that the file does not name
Subsystem of DP (cumbof/muODE), a genome-scale metabolic model of an organism or community that the file does not name. It holds 8 reactions and 6 genes.

reaction | equation | compartment | EC | gene rule | PMID
Phosphoenolpyruvate:UDP-N-acetyl-D-glucosamine 1-carboxyvinyl-transferase | Phosphoenolpyruvate + UDP-N-acetylglucosamine → Phosphate + UDP-N-acetylglucosamine enolpyruvate | cytosol | 2.5.1.7 | DS996359_1_682 | -
UDP-N-acetylmuramate:NADP+ oxidoreductase | H+ + NADH + UDP-N-acetylglucosamine enolpyruvate → NAD + UDP-MurNAc | cytosol | 1.3.1.98 | DS996351_1_291 | -
UDP-N-acetylmuramate:L-alanine ligase (ADP-forming) | ATP + L-Alanine + UDP-MurNAc → Phosphate + H+ + ADP + UDP-N-acetylmuramoyl-L-alanine | cytosol | 6.3.2.8 | DS996351_1_290 | -
UDP-N-acetylmuramate:NADP+ oxidoreductase | H+ + NADPH + UDP-N-acetylglucosamine enolpyruvate → NADP + UDP-MurNAc | cytosol | 1.3.1.98 | DS996351_1_291 | -
D-AlanineD-Alanine ligase (ADP-forming) | ATP + 2 D-Alanine → Phosphate + H+ + ADP + Ala-Ala | cytosol | 6.3.2.4 | DS996359_1_583 | -
UDP-N-acetylmuramoyl-L-alanyl-D-glutamyl-L-lysine:alanyl-D-alanine ligase (ADP-forming) | ATP + Ala-Ala + UDP-N-acetylmuramoyl-L-alanyl-D-glutamyl-L-lysine → Phosphate + H+ + ADP + UDP-N-acetylmuramoyl-L-alanyl-D-glutamyl-L-lysyl-D-alanyl-D-alanine | cytosol | 6.3.2.10 | DS996351_1_285 | -
UDP-N-acetylmuramoyl-L-alanyl-D-glutamyl-meso-2,6-diaminoheptanedioate:D-alanyl-D-alanine ligase(ADP-forming) | ATP + Ala-Ala + UDP-N-acetylmuramoyl-L-alanyl-D-gamma-glutamyl-meso-2-6-diaminopimelate → Phosphate + H+ + ADP + UDP-N-acetylmuramoyl-L-alanyl-D-glutamyl-6-carboxy-L-lysyl-D-alanyl- D-alanine | cytosol | 6.3.2.10 | DS996351_1_285 | -
UDP-N-acetylmuramoyl-L-alanyl-D-glutamate:(L)-meso-2,6-diaminoheptanedioate gamma-ligase (ADP-forming) | ATP + meso-2,6-Diaminopimelate + UDP-N-acetylmuramoyl-L-alanyl-D-glutamate → Phosphate + H+ + ADP + UDP-N-acetylmuramoyl-L-alanyl-D-gamma-glutamyl-meso-2-6-diaminopimelate | cytosol | 6.3.2.13 | DS996351_1_284 | -